Lipopolysaccharide biosynthesis - Enterobacter sp. HK169
KEGG pathway enhk00540
Organism: Enterobacter sp. HK169 (Prokaryotes > Bacteria > Enterobacteria > Enterobacter)
Projected from a reference pathway through KEGG orthologs, so not all of it need apply to this organism.
Only part of this genome's gene assignments is listed here.
Class: Metabolism > Glycan biosynthesis and metabolism

[KDO2-lipid A biosynthesis, Raetz pathway, LpxL-LpxM type (module M00060, complete in this genome)]
1) UDP-N-acetyl-alpha-D-glucosamine => UDP-3-O-(3-hydroxytetradecanoyl)-N-acetylglucosamine. (3R)-3-Hydroxytetradecanoyl-[acyl-carrier protein] + UDP-N-acetyl-alpha-D-glucosamine <=> Acyl-carrier protein + UDP-3-O-(3-hydroxytetradecanoyl)-N-acetylglucosamine (R04567, EC 2.3.1.129). Catalysed by UDP-N-acetylglucosamine acyltransferase: lpxA (EnteroDNA1_03574).
2) UDP-3-O-(3-hydroxytetradecanoyl)-N-acetylglucosamine => UDP-3-O-(3-hydroxytetradecanoyl)-D-glucosamine. UDP-3-O-(3-hydroxytetradecanoyl)-N-acetylglucosamine + H2O <=> UDP-3-O-(3-hydroxytetradecanoyl)-D-glucosamine + Acetate (R04587, EC 3.5.1.108). Catalysed by UDP-3-O-[3-hydroxymyristoyl] N-acetylglucosamine deacetylase: lpxC (EnteroDNA1_03498).
3) UDP-3-O-(3-hydroxytetradecanoyl)-D-glucosamine => UDP-2,3-bis(3-hydroxytetradecanoyl)glucosamine. UDP-3-O-(3-hydroxytetradecanoyl)-D-glucosamine + (3R)-3-Hydroxytetradecanoyl-[acyl-carrier protein] <=> UDP-2,3-bis(3-hydroxytetradecanoyl)glucosamine + Acyl-carrier protein (R04550, EC 2.3.1.191). Catalysed by UDP-3-O-[3-hydroxymyristoyl] glucosamine N-acyltransferase: lpxD (EnteroDNA1_03572).
4) UDP-2,3-bis(3-hydroxytetradecanoyl)glucosamine => Lipid X. UDP-2,3-bis(3-hydroxytetradecanoyl)glucosamine + H2O <=> UMP + Lipid X (R04549, EC 3.6.1.54). Catalysed by UDP-2,3-diacylglucosamine hydrolase: lpxH (EnteroDNA1_03811).
5) UDP-2,3-bis(3-hydroxytetradecanoyl)glucosamine + Lipid X => Lipid A disaccharide. UDP-2,3-bis(3-hydroxytetradecanoyl)glucosamine + Lipid X <=> UDP + Lipid A disaccharide (R04606, EC 2.4.1.182). Catalysed by lipid-A-disaccharide synthase: lpxB (EnteroDNA1_03575).
6) Lipid A disaccharide => 2,3,2'3'-Tetrakis(3-hydroxytetradecanoyl)-D-glucosaminyl-1,6-beta-D-glucosamine 1,4'-bisphosphate. ATP + Lipid A disaccharide <=> ADP + 2,3,2'3'-Tetrakis(3-hydroxytetradecanoyl)-D-glucosaminyl-1,6-beta-D-glucosamine 1,4'-bisphosphate (R04657, EC 2.7.1.130). Catalysed by tetraacyldisaccharide 4'-kinase: lpxK (EnteroDNA1_04212).
7) 2,3,2'3'-Tetrakis(3-hydroxytetradecanoyl)-D-glucosaminyl-1,6-beta-D-glucosamine 1,4'-bisphosphate => 3-Deoxy-D-manno-octulosonyl-lipid IV(A). 2,3,2'3'-Tetrakis(3-hydroxytetradecanoyl)-D-glucosaminyl-1,6-beta-D-glucosamine 1,4'-bisphosphate + CMP-3-deoxy-D-manno-octulosonate <=> 3-Deoxy-D-manno-octulosonyl-lipid IV(A) + CMP (R04658, EC 2.4.99.12). Catalysed by 3-deoxy-D-manno-octulosonic-acid transferase: waaA (EnteroDNA1_02887).
8) 3-Deoxy-D-manno-octulosonyl-lipid IV(A) => KDO2-lipid IVA. 3-Deoxy-D-manno-octulosonyl-lipid IV(A) + CMP-3-deoxy-D-manno-octulosonate <=> KDO2-lipid IVA + CMP (R05074, EC 2.4.99.13). Catalysed by 3-deoxy-D-manno-octulosonic-acid transferase: waaA.
9) KDO2-lipid IVA => Lauroyl-KDO2-lipid IV(A). Dodecanoyl-[acyl-carrier protein] + KDO2-lipid IVA <=> Lauroyl-KDO2-lipid IV(A) + Acyl-carrier protein (R05146, EC 2.3.1.241). Catalysed by Kdo2-lipid IVA lauroyltransferase/acyltransferase: htrB_1 (EnteroDNA1_00091), htrB_2 (EnteroDNA1_00753).
10) Lauroyl-KDO2-lipid IV(A) => KDO2-lipid A. Tetradecanoyl-[acp] + Lauroyl-KDO2-lipid IV(A) <=> KDO2-lipid A + Acyl-carrier protein (R05075, EC 2.3.1.243). Catalysed by lauroyl-Kdo2-lipid IVA myristoyltransferase: msbB (EnteroDNA1_01096).

[Further reactions]
- 1-Dephospho-KDO2-lipid A => 1-PEtN-KDO2-lipid A. Phosphatidylethanolamine + 1-Dephospho-KDO2-lipid A <=> Diacylglycerol + 1-PEtN-KDO2-lipid A (R12202, EC 2.7.8.43). Catalysed by lipid A ethanolaminephosphotransferase: eptA (EnteroDNA1_00322).
- Undecaprenyl phosphate alpha-L-Ara4N + 2,3,2'3'-Tetrakis(3-hydroxytetradecanoyl)-D-glucosaminyl-1,6-beta-D-glucosamine 1,4'-bisphosphate => Lipid IIA. Undecaprenyl phosphate alpha-L-Ara4N + 2,3,2'3'-Tetrakis(3-hydroxytetradecanoyl)-D-glucosaminyl-1,6-beta-D-glucosamine 1,4'-bisphosphate <=> Lipid IIA + di-trans,poly-cis-Undecaprenyl phosphate (R09773, EC 2.4.2.43). Catalysed by 4-amino-4-deoxy-L-arabinose transferase: arnT (EnteroDNA1_02502).
- Lipid IIA => Lipid IIB. Palmitoylphosphatidylcholine + Lipid IIA <=> 2-Acyl-sn-glycero-3-phosphocholine + Lipid IIB (R12206, EC 2.3.1.251). Catalysed by lipid IVA palmitoyltransferase: pagP_2 (EnteroDNA1_03942).
- 2,3,2'3'-Tetrakis(3-hydroxytetradecanoyl)-D-glucosaminyl-1,6-beta-D-glucosamine 1,4'-bisphosphate => Lipid IVB. Palmitoylphosphatidylcholine + 2,3,2'3'-Tetrakis(3-hydroxytetradecanoyl)-D-glucosaminyl-1,6-beta-D-glucosamine 1,4'-bisphosphate <=> 2-Acyl-sn-glycero-3-phosphocholine + Lipid IVB (R12187, EC 2.3.1.251). Catalysed by lipid IVA palmitoyltransferase: pagP_2.
- Undecaprenyl phosphate alpha-L-Ara4N + Lipid IVB => Lipid IIB. Undecaprenyl phosphate alpha-L-Ara4N + Lipid IVB <=> Lipid IIB + di-trans,poly-cis-Undecaprenyl phosphate (R12207, EC 2.4.2.43). Catalysed by 4-amino-4-deoxy-L-arabinose transferase: arnT.
- Deacyl-lipid IVA => Deacyl-lipid IVB. Palmitoylphosphatidylcholine + Deacyl-lipid IVA <=> 2-Acyl-sn-glycero-3-phosphocholine + Deacyl-lipid IVB (R12200, EC 2.3.1.251). Catalysed by lipid IVA palmitoyltransferase: pagP_2.
- KDO2-lipid IVA => (9Z)-Hexadec-9-enoyl-KDO2-lipid IV(A). Hexadecenoyl-[acyl-carrier protein] + KDO2-lipid IVA <=> (9Z)-Hexadec-9-enoyl-KDO2-lipid IV(A) + Acyl-carrier protein (R10906, EC 2.3.1.242). Catalysed by KDO2-lipid IV(A) palmitoleoyltransferase: htrB_3 (EnteroDNA1_01534).
- (9Z)-Hexadec-9-enoyl-KDO2-lipid IV(A) => Palmitoleoyl-myristoyl-KDO2-lipid A. Tetradecanoyl-[acp] + (9Z)-Hexadec-9-enoyl-KDO2-lipid IV(A) <=> Palmitoleoyl-myristoyl-KDO2-lipid A + Acyl-carrier protein (R12197, EC 2.3.1.243). Catalysed by lauroyl-Kdo2-lipid IVA myristoyltransferase: msbB.
- Undecaprenyl phosphate alpha-L-Ara4N + KDO2-lipid A => alpha-Kdo-(2->4)-alpha-Kdo-(2->6)-[4-P-L-Ara4N]-lipid A. KDO2-lipid A + Undecaprenyl phosphate alpha-L-Ara4N <=> alpha-Kdo-(2->4)-alpha-Kdo-(2->6)-[4-P-L-Ara4N]-lipid A + di-trans,poly-cis-Undecaprenyl phosphate (R09781, EC 2.4.2.43). Catalysed by 4-amino-4-deoxy-L-arabinose transferase: arnT.
- KDO2-lipid A => PEtN-KDO2-lipid A. Phosphatidylethanolamine + KDO2-lipid A <=> 1,2-Diacyl-sn-glycerol + PEtN-KDO2-lipid A (R11204, EC 2.7.8.42). Catalysed by KDO II ethanolaminephosphotransferase: eptB (EnteroDNA1_02963).
- KDO2-lipid A => KDO2-lipid A 1-(2-aminoethyl diphosphate). Phosphatidylethanolamine + KDO2-lipid A <=> Diacylglycerol + KDO2-lipid A 1-(2-aminoethyl diphosphate) (R11555, EC 2.7.8.43). Catalysed by lipid A ethanolaminephosphotransferase: eptA.
- KDO2-lipid A 1-(2-aminoethyl diphosphate) => KDO2-lipid A 1,4'-bis(2-aminoethyl diphosphate). Phosphatidylethanolamine + KDO2-lipid A 1-(2-aminoethyl diphosphate) <=> Diacylglycerol + KDO2-lipid A 1,4'-bis(2-aminoethyl diphosphate) (R11557, EC 2.7.8.43). Catalysed by lipid A ethanolaminephosphotransferase: eptA.
- KDO2-lipid A => C16-KDO2-lipid A. Palmitoylphosphatidylcholine + KDO2-lipid A <=> 2-Acyl-sn-glycero-3-phosphocholine + C16-KDO2-lipid A (R12211, EC 2.3.1.251). Catalysed by lipid IVA palmitoyltransferase: pagP_2.
- Octadecanoyl-[acyl-carrier protein] + H. pylori KDO2-lipid IVA <=> Stearoyl-KDO2-lipid IVA + Acyl-carrier protein (R12193, EC 2.3.1.-). Catalysed by Kdo2-lipid IVA lauroyltransferase/acyltransferase: htrB_1, htrB_2.
- 3-Deoxy-D-manno-octulosonyl-lipid IV(A) + CMP-3-deoxy-D-manno-octulosonate <=> Di[3-deoxy-D-manno-octulosonyl]-lipid IV(A) + CMP (R06285, EC 2.4.99.13). Catalysed by 3-deoxy-D-manno-octulosonic-acid transferase: waaA.

[Other genes on the map]
- rfaG (EnteroDNA1_02890): UDP-glucose:(heptosyl)LPS alpha-1,3-glucosyltransferase [K02844; EC 2.4.1.-]
- rfaQ (EnteroDNA1_02891): lipopolysaccharide heptosyltransferase III [K02849; EC 2.4.99.25]

[Modules complete in this genome]
- KDO2-lipid A biosynthesis, Raetz pathway, LpxL-LpxM type (M00060)
